Citric acid cycle in Salmonella enterica subsp enterica serovar Enteritidis str CDC 2010K 1575
Subsystem of AGORA2 Salmonella enterica subsp enterica serovar Enteritidis str CDC 2010K 1575, a genome-scale metabolic model of Salmonella enterica subsp enterica serovar Enteritidis str CDC 2010K 1575, version 2.01. It holds 22 reactions and 33 genes.

1. aconitase (half-reaction A, Citrate hydro-lyase), EC 4.2.1.3
   Citrate <=> cis-Aconitate + H2O  (cytosol)
   Genes: SEEE1575_RS28910 or (SEEE1575_RS42435 and SEEE1575_RS42435)
   MetaNetX MNXR443

2. aconitase (half-reaction B, Isocitrate hydro-lyase), EC 4.2.1.3
   cis-Aconitate + H2O <=> Isocitrate  (cytosol)
   Genes: SEEE1575_RS28910 or (SEEE1575_RS42435 and SEEE1575_RS42435)
   MetaNetX MNXR30609

3. isocitrate dehydrogenase NAD irreversible
   Isocitrate + NAD+ => 2-Oxoglutarate + CO2 + NADH  (cytosol)

4. 2-oxoglutarate dehydrogenase, EC 1.2.4.2
   2-Oxoglutarate + H+ + Thiamine diphosphate => 3-Carboxy-1-hydroxypropyl-ThPP + CO2  (cytosol)
   Genes: 886725.3.1050_13.peg or 886725.3.3049_11.peg or 886725.3.3050_12.peg
   MetaNetX MNXR70375

5. 3-Carboxy-1-hydroxypropyl-ThPP:lipoamide, EC 1.2.4.2
   3-Carboxy-1-hydroxypropyl-ThPP + lipoamide <=> S-Succinyldihydrolipoamide + Thiamine diphosphate  (cytosol)
   Genes: 886725.3.1050_13.peg or 886725.3.3049_11.peg or 886725.3.3050_12.peg
   MetaNetX MNXR79613

6. Isocitrate Dehydrogenase (NADP), EC 1.1.1.42
   Isocitrate + NADP+ => 2-Oxoglutarate + CO2 + NADPH  (cytosol)
   Genes: 886725.3.4228_7.peg

7. Isocitrate lyase, EC 4.1.3.1
   Isocitrate => glyoxylate + Succinate  (cytosol)
   Genes: 886725.3.499_41.peg
   MetaNetX MNXR31733

8. succinate dehydrogenase
   FAD + Succinate => FADH2 + Fumarate  (cytosol)

9. fumarate reductase, EC 1.3.99.1
   Fumarate + Menaquinol 8 => Menaquinone 8 + Succinate  (cytosol)
   Genes: 886725.3.525_26.peg or 886725.3.526_24.peg
   MetaNetX MNXR26704

10. succinate dehydrogenase (irreversible) (menaquinone8)
   Menaquinone 8 + Succinate => Fumarate + Menaquinol 8  (cytosol)
   Genes: 886725.3.3045_29.peg or 886725.3.3046_33.peg

11. fumarate reductase, EC 1.3.99.1
   2-Demethylmenaquinol 8 + Fumarate => 2-Demethylmenaquinone 8 + Succinate  (cytosol)
   Genes: 886725.3.525_26.peg or 886725.3.526_24.peg
   MetaNetX MNXR69006

12. succinate dehydrogenase (irreversible), EC 1.3.5.2
   Ubiquinone-8 + Succinate => Fumarate + Ubiquinol-8  (cytosol)
   Genes: 886725.3.3045_29.peg or 886725.3.3046_33.peg
   MetaNetX MNXR69008

13. fumarate reductase, EC 1.3.99.1
   Fumarate + Ubiquinol-8 => Ubiquinone-8 + Succinate  (cytosol)

14. succinyl-CoA synthetase (ADP-forming), EC 6.2.1.5
   ATP + CoA + Succinate <=> ADP + phosphate + Succinyl-CoA  (cytosol)
   Genes: 886725.3.3051_21.peg or 886725.3.3052_20.peg
   MetaNetX MNXR4958

15. succinyl-CoA:enzyme N6-(dihydrolipoyl)lysine S-succinyltransferase, irreversible
   dihydrolipoamide + Succinyl-CoA => S-Succinyldihydrolipoamide + CoA  (cytosol)
   Genes: 886725.3.1050_13.peg or 886725.3.3049_11.peg or 886725.3.3050_12.peg

16. Fumarase, EC 4.2.1.2
   Fumarate + H2O <=> L-malate  (cytosol)
   Genes: 886725.3.2686_35.peg or 886725.3.4469_34.peg or 886725.3.4470_36.peg or 886725.3.511_36.peg
   Rhea 12463; KEGG R01082; MetaNetX MNXR99705

17. Malate Dehydrogenase, EC 1.1.1.299, 1.1.1.37
   L-malate + NAD+ <=> H+ + NADH + Oxaloacetate  (cytosol)
   Genes: 886725.3.1967_38.peg
   Rhea 21435; KEGG R00342; MetaNetX MNXR101439

18. Oxaloacetate synthase, reversible, EC 2.3.3.1, 2.3.3.3, 4.1.3.7
   Citrate + CoA + H+ <=> Acetyl-CoA + H2O + Oxaloacetate  (cytosol)
   Genes: 886725.3.3044.peg
   MetaNetX MNXR1298

19. phosphoenolpyruvate carboxykinase, EC 4.1.1.49
   ATP + Oxaloacetate => ADP + CO2 + Phosphoenolpyruvate  (cytosol)
   Genes: SEEE1575_RS24010

20. malic enzyme (NAD), EC 1.1.1.38
   L-malate + NAD+ => CO2 + NADH + Pyruvate  (cytosol)
   Genes: SEEE1575_RS45280
   MetaNetX MNXR3470

21. Citrate Lyase, EC 4.1.3.6
   Citrate => Acetate + Oxaloacetate  (cytosol)
   Genes: (SEEE1575_RS29405 or SEEE1575_RS29710) or (SEEE1575_RS29400 or SEEE1575_RS29715) or (SEEE1575_RS29410 or SEEE1575_RS29705)
   Rhea 10763; KEGG R00362; MetaNetX MNXR96731

22. succinate dehyrdogenase, EC 1.3.99.1
   FADH2 + Ubiquinone-8 <=> FAD + Ubiquinol-8  (cytosol)
   Genes: ((SEEE1575_RS26445 or SEEE1575_RS38225) and (SEEE1575_RS26440 or SEEE1575_RS38230)) or SEEE1575_RS38215 or SEEE1575_RS38220
   MetaNetX MNXR84240

Genes: 886725.3.1050_13.peg, 886725.3.3049_11.peg, 886725.3.3050_12.peg, SEEE1575_RS28910, SEEE1575_RS42435, SEEE1575_RS29405, SEEE1575_RS29710, SEEE1575_RS29400, SEEE1575_RS29715, SEEE1575_RS29410, SEEE1575_RS29705, 886725.3.525_26.peg, 886725.3.526_24.peg, 886725.3.2686_35.peg, 886725.3.4469_34.peg, 886725.3.4470_36.peg, 886725.3.511_36.peg, 886725.3.4228_7.peg, 886725.3.499_41.peg, 886725.3.1967_38.peg, SEEE1575_RS45280, 886725.3.3044.peg, SEEE1575_RS24010, SEEE1575_RS26445, SEEE1575_RS38225, SEEE1575_RS26440, SEEE1575_RS38230, SEEE1575_RS38215, SEEE1575_RS38220, 886725.3.3045_29.peg, 886725.3.3046_33.peg, 886725.3.3051_21.peg, 886725.3.3052_20.peg